Cardiolipin Biosynthesis CL(14:0/15:1(11Z)/15:1(11Z)/20:0) (SMP0007929, PW008787)

Organism: Saccharomyces cerevisiae
Category: Metabolite Pathway / Metabolic

Summary
The biosynthesis of cardiolipin (CL) begins in the endoplasmic reticulum. Glycerone phosphate interacts with an NADPH resulting in the release of NADP and glycerol 3-phosphate. Glycerol 3-phosphate reacts with glycerol-3-phosphate O-acyltransferase resulting in the release of 1-acyl-sn-glycerol 3-phosphate (lysophosphatidic acid or LysoPA). The resulting compound reacts with an acyl-CoA via lysophosphatidate acyltransferase, resulting in the release of a phosphatidic acid (PA or 1,2-diacyl-sn-glycerol 3-phosphate). Phosphatidic acid is transported to the mitochondrial outer membrane. Once in, it gets transported into the mitochondrial inner membrane. The phosphatidic acid reacts with cytidine triphosphate through a phosphatidate cytidyltransferase resulting in the release of a CDP-diacylglycerol (CDP-DG). The resulting compound reacts with a glycerol 3-phosphate through a CDP-diacylglycerol-glycerol-3-phosphate 3-phosphatidyltransferase resulting in the release of cytidine monophosphate and phosphatidylglycerophosphate (PGP). PGP reacts with phosphatidylglycerophosphatase GEP4 resulting in the release of phosphatidylglycerol (PG). PG reacts with a CDP-DG through a cardiolipin synthase resulting in the release of CL and cytidine monophosphate. Cardiolipin remodelling begins with the removal of an acyl chain to form 1-monolysocardiolipin (1-MLCL) via the lipase Cld1p. This is followed by the enzyme Taz1p transferring an acyl chain from a phospholipid (e.g. phosphatidylcholine) to reform cardiolipin.

Proteins
Glycerol-3-phosphate O-acyltransferase 2 (GPT2, P36148); Glycerol-3-phosphate O-acyltransferase 1 (SCT1, P32784); acyl-CoA:lyso-phospholipid acyltransferase (ALE1, Q08548); Probable 1-acyl-sn-glycerol-3-phosphate acyltransferase (SLC1, P33333); Lipase 4 (TGL4, P36165); Lysophosphatidic acid:oleoyl-CoA acyltransferase 1 (LOA1, Q06508); Lipase 5 (TGL5, Q12043); CDP-diacylglycerol--glycerol-3-phosphate 3-phosphatidyltransferase (PGS1, P25578); Phosphatidate cytidylyltransferase, mitochondrial (TAM41, P53230); Phosphatidylglycerophosphatase GEP4, mitochondrial (GEP4, P38812); Protein UPS1, mitochondrial (UPS1, Q05776); Mitochondrial distribution and morphology protein 34 (MDM34, P53083); Phosphatidate cytidylyltransferase (CDS1, P38221); Mitochondrial distribution and morphology protein 35 (MDM35, O60200); Maintenance of mitochondrial morphology protein 1 (MMM1, P41800); Mitochondrial distribution and morphology protein 10 (MDM10, P18409); Mitochondrial distribution and morphology protein 12 (MDM12, Q92328); Cardiolipin synthase (CMP-forming) (CRD1, Q07560); lipase Cldp1 (CENPK1137D_3078, N1P9W4); transacylase Taz1p (CENPK1137D_1833, N1NWI7)

Metabolites
(2E)-Hexadecenoyl-CoA; 1-MLCL(0:0/16:0/16:0/16:0); 1-palmitoylglycerol 3-phosphate; 2-MLCL(16:0/16:0/16:0/0:0); CDP-DG(14:0/15:1(11Z)); CDP-DG(15:1(11Z)/20:0); CL(14:0/15:1(11Z)/15:1(11Z)/20:0); Coenzyme A; Cytidine monophosphate; Cytidine triphosphate; Glycerol 3-phosphate; Glycerone phosphate; Hydrogen Ion; NADP; NADPH; PA(14:0/15:1(11Z)); PG(16:0/16:0); PGP(16:0/16:0); Palmityl-CoA; Phosphate; Pyrophosphate; Water

Reactions and transport
1. Hydrogen Ion + Glycerone phosphate + NADPH => NADP + Glycerol 3-phosphate
2. (2E)-Hexadecenoyl-CoA + Glycerol 3-phosphate => Coenzyme A + 1-palmitoylglycerol 3-phosphate; catalyst: Glycerol-3-phosphate O-acyltransferase (GPT2, SCT1)
3. Palmityl-CoA + 1-palmitoylglycerol 3-phosphate => Coenzyme A + PA(14:0/15:1(11Z)); catalyst: oleoyl-CoA: lysophosphatidate acyltransferase (LOA1, ALE1, TGL4, SLC1, TGL5)
4. Transport: PA(14:0/15:1(11Z)) [Mitochondrial Outer Membrane] => PA(14:0/15:1(11Z)) [Inner Membrane]; transporter: Ups1/Mdm35p heterodimer (UPS1, MDM35)
5. Transport: PA(14:0/15:1(11Z)) [Endoplasmic Reticulum] => PA(14:0/15:1(11Z)) [Mitochondrial Outer Membrane]; transporter: ERMES COMPLEX (MMM1, MDM12, MDM10, MDM34)
6. Cytidine triphosphate + PA(14:0/15:1(11Z)) + Hydrogen Ion => CDP-DG(14:0/15:1(11Z)) + Pyrophosphate; catalyst: Phosphatidate cytidylyltransferase (CDS1, TAM41); EC 2.7.7.41
7. CDP-DG(14:0/15:1(11Z)) + Glycerol 3-phosphate => Cytidine monophosphate + PGP(16:0/16:0) + Hydrogen Ion; catalyst: CDP-diacylglycerol--glycerol-3-phosphate 3-phosphatidyltransferase (PGS1); EC 2.7.8.5
8. Water + PGP(16:0/16:0) => PG(16:0/16:0) + Phosphate; catalyst: Phosphatidylglycerophosphatase GEP4, mitochondrial (GEP4); EC 3.1.3.27
9. PG(16:0/16:0) + CDP-DG(15:1(11Z)/20:0) => Cytidine monophosphate + Hydrogen Ion + CL(14:0/15:1(11Z)/15:1(11Z)/20:0); catalyst: Cardiolipin synthase (CMP-forming) (CRD1); EC 2.7.8.41
10. CL(14:0/15:1(11Z)/15:1(11Z)/20:0) => CL(14:0/15:1(11Z)/15:1(11Z)/20:0) (the change is not specified)
11. CL(14:0/15:1(11Z)/15:1(11Z)/20:0) => 1-MLCL(0:0/16:0/16:0/16:0); catalyst: lipase Cldp1 (CENPK1137D_3078)
12. 1-MLCL(0:0/16:0/16:0/16:0) => 2-MLCL(16:0/16:0/16:0/0:0)
13. 2-MLCL(16:0/16:0/16:0/0:0) => 2-MLCL(16:0/16:0/16:0/0:0) (the change is not specified)
14. 2-MLCL(16:0/16:0/16:0/0:0) => CL(14:0/15:1(11Z)/15:1(11Z)/20:0); catalyst: transacylase Taz1p (CENPK1137D_1833)

References
PMID 8196651, PMID 7961476, PMID 15210723, PMID 7476212, PMID 8789261, PMID 9169874, PMID 11544256, PMID 8196765, PMID 24374639, PMID 7608137, PMID 1332308, PMID 8972579, PMID 8203164